lane122s000515_shovill (franciscozorrilla/soil_auxo): Glyoxylate Metabolism
Organism: an organism or community that the file does not name
3 reactions and 2 genes.
The model file names no subsystems; reactions are grouped by the subsystem or pathway that their identifiers have in BiGG, VMH, KEGG or MetaCyc, so a group may be only a fragment of its pathway.

1. Glycerate kinase (GLYCK), EC 2.7.1.31
   ATP + (R)-Glycerate => 3-Phospho-D-glycerate + ADP + H+  (cytosol)
   Genes: contig00004_268

2. Glycolate dehydrogenase (NAD) (GLYCLTDx), EC 1.1.1.26, 1.1.1.29, 1.1.1.79
   Glyoxylate + H+ + NADH => Glycolate + NAD+  (cytosol)
   Genes: contig00002_358

3. Glycolate dehydrogenase (NADP) (GLYCLTDy), EC 1.1.1.79
   Glyoxylate + H+ + NADPH => Glycolate + NADP+  (cytosol)
   Genes: contig00002_358

Genes: contig00004_268, contig00002_358